Transport in Gardnerella vaginalis
Subsystem of 2702.169 (emmamglass/Gardnerella_Pangenome), a genome-scale metabolic model of Gardnerella vaginalis. It holds 41 reactions.
The model file names no subsystems; reactions are grouped by the subsystem or pathway that their identifiers have in BiGG, VMH, KEGG or MetaCyc, so a group may be only a fragment of its pathway.

1. sodium proton antiporter (H:NA is 1.5) (periplasm)
   3 H+ [extracellular] + 2 Na+ [extracellular] <-> 2 Na+ [cytosol] + 3 H+ [cytosol]

2. Tetrathionate Reductase
   Tetrathionate [extracellular] + methymenaquinol 7 [extracellular] <-> methylmenaquinone 7 [cytosol] + 2 H2S2O3 [cytosol]

3. Manganese oxide reductase
   Manganese(IV) oxide [extracellular] + 2 H+ [extracellular] + methymenaquinol 7 [extracellular] <-> Mn2+ [cytosol] + 2 H2O [cytosol] + methylmenaquinone 7 [cytosol]

4. manganese transport in via proton symport, EC 2.A.55.-.-
   Mn2+ [extracellular] + H+ [extracellular] <-> Mn2+ [cytosol] + H+ [cytosol]

5. Co(III) Reductase: S. oneidensis
   methymenaquinol 7 [extracellular] + 2 Co3+ [extracellular] <-> 2 H+ [cytosol] + 2 Co2+ [cytosol] + methylmenaquinone 7 [cytosol]

6. cobalt (Co+2) transport out via proton antiport (periplasm)
   H+ [extracellular] + Co2+ [extracellular] <-> H+ [cytosol] + Co2+ [cytosol]

7. Transport of 4-methyl-2-oxopentanoate, mitochondrial
   4MOP [extracellular] <-> 4MOP [cytosol]

8. Mitochondrial thiamine pyrophosphate carrier 1
   TPP [extracellular] <-> TPP [cytosol]

9. NADH dehydrogenase (ubiquinone-8 & 3.5 protons)
   10 Ubiquinone-8 [extracellular] + 10 NADH [cytosol] + 45 H+ [extracellular] <-> 10 Ubiquinol-8 [cytosol] + 10 NAD [cytosol] + 35 H+ [cytosol]

10. electrogenic potassium:proton antiport
   K+ [extracellular] + 2 H+ [extracellular] <-> K+ [cytosol] + 2 H+ [cytosol]

11. magnesium (Mg+2) transport in/out via proton antiport (periplasm)
   Mg [extracellular] + 2 H+ [extracellular] <-> 2 H+ [cytosol] + Mg [cytosol]

12. -
   Ubiquinone-8 [extracellular] <-> Ubiquinone-8 [cytosol]

13. oxygen transport via diffusion (extracellular to periplasm)
   O2 [extracellular] <-> O2 [cytosol]

14. Light_rxn_2
   3 Phosphate [extracellular] + 3 ADP [cytosol] + 14 H+ [extracellular] <-> 3 H2O [cytosol] + 3 ATP [cytosol] + 11 H+ [cytosol]

15. Squalene-2,3-epoxide endoplamic reticular transport
   Squalene 2,3-oxide [extracellular] <-> Squalene 2,3-oxide [cytosol]

16. Transport of dethiobiotin, mitochondrial
   Dethiobiotin [extracellular] <-> Dethiobiotin [cytosol]

17. calcium transport in/out via proton antiporter, EC 2.A.19.-.-
   Ca2+ [extracellular] + H+ [extracellular] <-> Ca2+ [cytosol] + H+ [cytosol]

18. Cotransport of L-histidine and H+
   2 H+ [extracellular] + 2 L-Histidine [extracellular] <-> 2 H+ [cytosol] + 2 L-Histidine [cytosol]

19. rxn11327
   Histidine [extracellular] + H+ [extracellular] <-> H+ [cytosol] + L-Histidine [cytosol]

20. Ferric Iron Updtake (Oxidizing), Plasma Membrane
   4 Fe2+ [extracellular] + O2 [extracellular] + 4 H+ [extracellular] <-> 4 fe3 [cytosol] + 2 H2O [cytosol]

21. Intracellular_FADH2_transport
   FADH2 [extracellular] <-> FADH2 [cytosol]

22. 3-Methyl-2-oxopentanoate transport, diffusion, mitochondrial
   3MOP [extracellular] <-> 3MOP [cytosol]

23. ADP:ATP exchange
   Phosphate [extracellular] <-> ATP [cytosol] + ADP [cytosol] + Phosphate [cytosol]

24. Trans-Rxnbwi-115637.Ce.Maizeexp.Asn_Asn
   H+ [extracellular] + L-Asparagine [extracellular] <-> H+ [cytosol] + L-Asparagine [cytosol]

25. Chloride/Proton Antiport
   2 Cl- [extracellular] + H+ [extracellular] <-> H+ [cytosol] + 2 Cl- [cytosol]

26. Cotransport of L-methionine and H+
   2 L-Methionine [extracellular] + 2 H+ [extracellular] <-> 2 L-Methionine [cytosol] + 2 H+ [cytosol]

27. Cotransport of L-alanine and H+
   2 L-Alanine [extracellular] + 2 H+ [extracellular] <-> 2 L-Alanine [cytosol] + 2 H+ [cytosol]

28. Cotransport of L-leucine and H+
   2 H+ [extracellular] + 2 L-Leucine [extracellular] <-> 2 H+ [cytosol] + 2 L-Leucine [cytosol]

29. Cotransport of L-serine and H+
   2 L-Serine [extracellular] + 2 H+ [extracellular] <-> 2 L-Serine [cytosol] + 2 H+ [cytosol]

30. aspartate-glutamate peroxisomal shuttle
   L-Glutamate [extracellular] + L-Aspartate [extracellular] <-> L-Glutamate [cytosol] + L-Aspartate [cytosol]

31. Trans-Rxnbwi-115637.Ce.Maizeexp.Tyr_Tyr, EC 2.A.3.1.-
   L-Tyrosine [extracellular] + H+ [extracellular] <-> H+ [cytosol] + L-Tyrosine [cytosol]

32. L-threonine  via sodium symport (periplasm)
   L-Threonine [extracellular] + Na+ [extracellular] <-> L-Threonine [cytosol] + Na+ [cytosol]

33. sodium independent glutamine/arginine exchange
   L-Arginine [extracellular] + L-Glutamine [extracellular] <-> L-Arginine [cytosol] + L-Glutamine [cytosol]

34. L-lysine transport via diffusion (extracellular to periplasm)
   L-Lysine [extracellular] <-> L-Lysine [cytosol]

35. Cotransport of L-cysteine and H+
   2 H+ [extracellular] + 2 L-Cysteine [extracellular] <-> 2 H+ [cytosol] + 2 L-Cysteine [cytosol]

36. Na+/Proline-L Symporter
   L-Proline [extracellular] + Na+ [extracellular] <-> L-Proline [cytosol] + Na+ [cytosol]

37. Trans-Rxnbwi-115637.Ce.Maizeexp.Trp_Trp, EC 2.A.3.1.-
   L-Tryptophan [extracellular] + H+ [extracellular] <-> L-Tryptophan [cytosol] + H+ [cytosol]

38. L-Isoleucine Transport In Via Sodium Symport
   L-Isoleucine [extracellular] + Na+ [extracellular] <-> L-Isoleucine [cytosol] + Na+ [cytosol]

39. L-Valine Transport In Via Sodium Symport
   L-Valine [extracellular] + Na+ [extracellular] <-> L-Valine [cytosol] + Na+ [cytosol]

40. Cotransport of L-glycine and H+
   2 Glycine [extracellular] + 2 H+ [extracellular] <-> 2 Glycine [cytosol] + 2 H+ [cytosol]

41. Cotransport of L-phenylalanine and H+
   2 L-Phenylalanine [extracellular] + 2 H+ [extracellular] <-> 2 L-Phenylalanine [cytosol] + 2 H+ [cytosol]